AGORA2 Escherichia coli KTE130: Sulfur metabolism
Organism: Escherichia coli KTE130
12 reactions and 21 genes.

- S-Alkyl-L-cysteine S-oxide ⇌ 2-aminoacrylic acid + Alkyl sulfenate in the cytosol. S-Alkyl-L-cysteine S-oxide alkyl-sulfenate-lyase, encoded by A1YG_RS05035 or WP_001335856.1.
- 2 Aryl thiol + Hydroperoxide ⇌ H2O + alcohol + Oxidized thiol-containing reductant (R-S-S-R) in the cytosol. thiol-containing-reductant:hydroperoxide oxidoreductase, encoded by WP_001068682.1.
- H2O + S-Methyl-3-phospho-1-thio-D-glycerate ⇌ H+ + S-Methyl-1-thio-D-glycerate + phosphate in the cytosol. S-Methyl-3-phospho-1-thio-D-glycerate phosphohydrolase, encoded by WP_001031729.1 or A1YG_RS03155.
- phosphate + Sulfoacetaldehyde → Acetyl phosphate + H+ + Sulfite in the cytosol. Sulfoacetaldehyde acetyltransferase (EC 2.3.3.15), encoded by WP_001285929.1 or A1YG_RS19575.
- 5 H+ + 3 NADPH + Sulfite → 3 H2O + Hydrogen sulfide + 3 NADP+ in the cytosol. sulfite reductase (NADPH2) (EC 1.8.1.2), encoded by 1182715.3.3663_14.peg or 1182715.3.3664_15.peg.
- 2 Reduced glutathione + thiosulfate(2-) ⇌ Oxidized glutathione + Hydrogen sulfide + Sulfite in the cytosol. Thiosulfate thiol sulfurtransferase, encoded by WP_000577988.1.
- hydrogen cyanide + thiosulfate(2-) ⇌ H+ + Sulfite + thiocyanate in the cytosol. Thiosulfate Sulfurtransferase (EC 2.8.1.1), encoded by A1YG_RS02960.
- ATP + GTP + H2O + sulfate → 5-adenylyl sulfate(2-) + GDP + phosphate + Diphosphate in the cytosol. Sulfate adenyltransferase (EC 2.7.7.4), encoded by A1YG_RS06765 and (A1YG_RS06760 or WP_000372108.1).
- 2-Oxoglutarate + O2 + Taurine → Aminoacetaldehyde + CO2 + H+ + Sulfite + Succinate in the cytosol. Taurine dioxygenase (EC 1.14.11.17), encoded by A1YG_RS19420.
- Reduced FMN + O2 + Taurine → Aminoacetaldehyde + FMN + H2O + H+ + Sulfite in the cytosol. FMN-dependent monooxygenase taurine, encoded by WP_000056006.1 or A1YG_RS16490.
- H2O + Phosphoadenosine phosphosulfate + Reduced thioredoxin → AMP + 2 H+ + phosphate + Sulfite + Oxidized thioredoxin in the cytosol. AMP,sulfite:thioredoxin-disulfide oxidoreductase(adenosine-5-phosphosulfate-forming) (EC 1.8.4.10), encoded by A1YG_RS06705 and unknown gene.
- H+ + NADPH + Oxidized thioredoxin ⇌ NADP+ + Reduced thioredoxin in the cytosol. Thioredoxin reductase (EC 1.8.1.9), encoded by A1YG_RS16725 or WP_000537418.1 or WP_001177184.1.

Genes: A1YG_RS05035, WP_001335856.1, WP_001068682.1, WP_001031729.1, A1YG_RS03155, A1YG_RS06705, WP_001285929.1, A1YG_RS19575, A1YG_RS06765, A1YG_RS06760, WP_000372108.1, 1182715.3.3663_14.peg, 1182715.3.3664_15.peg, A1YG_RS19420, WP_000056006.1, A1YG_RS16490, A1YG_RS02960, A1YG_RS16725, WP_000537418.1, WP_001177184.1, WP_000577988.1